One subsystem of gh2_transposed_filled_constrained (YahyaFarooqi/AntiGEM), a genome-scale metabolic model of Bacillus subtilis subsp. subtilis str. 168: 9 reactions and 11 genes.
The model file names no subsystems; reactions are grouped by the subsystem or pathway that their identifiers have in BiGG, VMH, KEGG or MetaCyc, so a group may be only a fragment of its pathway.

1. Aspartate kinase, EC 2.7.2.4
   L-Aspartate + ATP <-> 4-Phospho-L-aspartate + ADP  (cytosol)
   Genes: dapG or lysCA or thrD

2. Aspartate-semialdehyde dehydrogenase, EC 1.2.1.11
   L-Aspartate 4-semialdehyde + Nicotinamide adenine dinucleotide phosphate + Phosphate <-> 4-Phospho-L-aspartate + H+ + Nicotinamide adenine dinucleotide phosphate - reduced  (cytosol)
   Genes: asd

3. Diaminopimelate epimerase, EC 5.1.1.7
   LL-2,6-Diaminoheptanedioate <-> Meso-2,6-Diaminoheptanedioate  (cytosol)
   Genes: dapF

4. Diaminopimelate decarboxylase, EC 4.1.1.20
   Meso-2,6-Diaminoheptanedioate + H+ -> CO2 + L-Lysine  (cytosol)
   Genes: lysA

5. Homoserine dehydrogenase (NADPH), EC 1.1.1.3
   L-Homoserine + Nicotinamide adenine dinucleotide phosphate <-> L-Aspartate 4-semialdehyde + H+ + Nicotinamide adenine dinucleotide phosphate - reduced  (cytosol)
   Genes: hom

6. Dihydrodipicolinate synthase
   L-Aspartate 4-semialdehyde + Pyruvate -> 2,3-Dihydrodipicolinate + 2 H2O + H+  (cytosol)
   Genes: dapA

7. Dihydrodipicolinate reductase (NADPH), EC 1.3.1.26
   2,3-Dihydrodipicolinate + H+ + Nicotinamide adenine dinucleotide phosphate - reduced -> Nicotinamide adenine dinucleotide phosphate + 2,3,4,5-Tetrahydrodipicolinate  (cytosol)
   Genes: dapB

8. Homoserine kinase, EC 2.7.1.39
   ATP + L-Homoserine -> ADP + H+ + O-Phospho-L-homoserine  (cytosol)
   Genes: thrB

9. Threonine synthase, EC 4.2.3.1
   H2O + O-Phospho-L-homoserine -> Phosphate + L-Threonine  (cytosol)
   Genes: thrC

Subsystem: Threonine and Lysine Metabolism